A KEGG organism pathway
Organism: Aurantimicrobium photophilum (Prokaryotes > Bacteria > Actinomycetota > Aurantimicrobium) (part 1 of 5)
Projected from a reference pathway through KEGG orthologs, so not all of it need apply to this organism.

Reaction sequence 1:
1. beta-D-Glucose 6-phosphate <=> D-Glucono-1,5-lactone 6-phosphate. beta-D-Glucose 6-phosphate + NADP+ <=> D-Glucono-1,5-lactone 6-phosphate + NADPH + H+ (R02736, EC 1.1.1.363, 1.1.1.49). Catalysed by glucose-6-phosphate 1-dehydrogenase: AURMO_00672. Alternatively: beta-D-Glucose 6-phosphate + NAD+ <=> D-Glucono-1,5-lactone 6-phosphate + NADH + H+ (R10907, EC 1.1.1.363). Catalysed by glucose-6-phosphate 1-dehydrogenase: AURMO_00672.
2. D-Glucono-1,5-lactone 6-phosphate <=> 6-Phospho-D-gluconate. D-Glucono-1,5-lactone 6-phosphate + H2O <=> 6-Phospho-D-gluconate (R02035, EC 3.1.1.31). Catalysed by 6-phosphogluconolactonase: AURMO_00670.
3. 6-Phospho-D-gluconate <=> D-Ribulose 5-phosphate. 6-Phospho-D-gluconate + NADP+ <=> D-Ribulose 5-phosphate + CO2 + NADPH + H+ (R01528, EC 1.1.1.44). Catalysed by 6-phosphogluconate dehydrogenase: AURMO_01345. Alternatively: 6-Phospho-D-gluconate + NAD+ <=> D-Ribulose 5-phosphate + CO2 + NADH + H+ (R10221, EC 1.1.1.343). Catalysed by 6-phosphogluconate dehydrogenase: AURMO_01345.
4. D-Ribulose 5-phosphate <=> D-Xylulose 5-phosphate (R01529, EC 5.1.3.1). Catalysed by ribulose-phosphate 3-epimerase: AURMO_00819.
5. From the product of step 3: D-Ribulose 5-phosphate <=> D-Ribose 5-phosphate. D-Ribose 5-phosphate <=> D-Ribulose 5-phosphate (R01056, EC 5.3.1.6). Catalysed by ribose 5-phosphate isomerase B: AURMO_00050, AURMO_00921, AURMO_01057.
6. D-Ribose 5-phosphate + D-Xylulose 5-phosphate <=> Sedoheptulose 7-phosphate + D-Glyceraldehyde 3-phosphate. Sedoheptulose 7-phosphate + D-Glyceraldehyde 3-phosphate <=> D-Ribose 5-phosphate + D-Xylulose 5-phosphate (R01641, EC 2.2.1.1). Catalysed by transketolase: AURMO_00675, AURMO_01285, AURMO_01286.
7. Sedoheptulose 7-phosphate + D-Glyceraldehyde 3-phosphate <=> D-Erythrose 4-phosphate + D-Fructose 6-phosphate (R08575, EC 2.2.1.2). Catalysed by transaldolase: AURMO_00674.
8. D-Erythrose 4-phosphate + D-Xylulose 5-phosphate <=> D-Fructose 6-phosphate + D-Glyceraldehyde 3-phosphate. D-Fructose 6-phosphate + D-Glyceraldehyde 3-phosphate <=> D-Erythrose 4-phosphate + D-Xylulose 5-phosphate (R01067, EC 2.2.1.1). Catalysed by transketolase: AURMO_00675, AURMO_01285, AURMO_01286.
9. D-Fructose 6-phosphate <=> alpha-D-Glucose 6-phosphate. alpha-D-Glucose 6-phosphate <=> D-Fructose 6-phosphate (R13199, EC 5.3.1.9). Catalysed by glucose-6-phosphate isomerase: AURMO_00673.
10. alpha-D-Glucose 6-phosphate <=> beta-D-Glucose 6-phosphate (R02739, EC 5.3.1.9). Catalysed by glucose-6-phosphate isomerase: AURMO_00673.

Reaction sequence 2:
1. Acetyl-CoA + Oxaloacetate <=> Citrate. Citrate + CoA <=> Acetyl-CoA + H2O + Oxaloacetate (R00351, EC 2.3.3.1). Catalysed by citrate synthase: AURMO_01207.
2. Citrate <=> Isocitrate. Citrate <=> cis-Aconitate + H2O (R01325, EC 4.2.1.3). Catalysed by aconitate hydratase: AURMO_00762. Then: Isocitrate <=> cis-Aconitate + H2O (R01900, EC 4.2.1.3). Catalysed by aconitate hydratase: AURMO_00762. Alternatively: Citrate <=> Isocitrate (R01324, EC 4.2.1.3). Catalysed by aconitate hydratase: AURMO_00762.
3. Isocitrate <=> 2-Oxoglutarate. Isocitrate + NADP+ <=> Oxalosuccinate + NADPH + H+ (R01899, EC 1.1.1.42). Catalysed by isocitrate dehydrogenase: AURMO_01577. Then: Oxalosuccinate <=> 2-Oxoglutarate + CO2 (R00268, EC 1.1.1.42). Catalysed by isocitrate dehydrogenase: AURMO_01577. Alternatively: Isocitrate + NADP+ <=> 2-Oxoglutarate + CO2 + NADPH + H+ (R00267, EC 1.1.1.42). Catalysed by isocitrate dehydrogenase: AURMO_01577.
4. 2-Oxoglutarate + Enzyme N6-(lipoyl)lysine => [Dihydrolipoyllysine-residue succinyltransferase] S-succinyldihydrolipoyllysine. 2-Oxoglutarate + Thiamin diphosphate <=> 3-Carboxy-1-hydroxypropyl-ThPP + CO2 (R00621, EC 1.2.4.2). Catalysed by multifunctional 2-oxoglutarate metabolism enzyme: AURMO_00429. Then: 3-Carboxy-1-hydroxypropyl-ThPP + Enzyme N6-(lipoyl)lysine <=> [Dihydrolipoyllysine-residue succinyltransferase] S-succinyldihydrolipoyllysine + Thiamin diphosphate (R03316, EC 1.2.4.2). Catalysed by multifunctional 2-oxoglutarate metabolism enzyme: AURMO_00429. Alternatively: 2-Oxoglutarate + Enzyme N6-(lipoyl)lysine <=> [Dihydrolipoyllysine-residue succinyltransferase] S-succinyldihydrolipoyllysine + CO2 (R01700, EC 1.2.4.2). Catalysed by multifunctional 2-oxoglutarate metabolism enzyme: AURMO_00429.
5. [Dihydrolipoyllysine-residue succinyltransferase] S-succinyldihydrolipoyllysine => Succinyl-CoA + Enzyme N6-(dihydrolipoyl)lysine. Succinyl-CoA + Enzyme N6-(dihydrolipoyl)lysine <=> CoA + [Dihydrolipoyllysine-residue succinyltransferase] S-succinyldihydrolipoyllysine (R02570, EC 2.3.1.61). Catalysed by multifunctional 2-oxoglutarate metabolism enzyme: AURMO_00429.
6. Enzyme N6-(dihydrolipoyl)lysine <=> Enzyme N6-(lipoyl)lysine. Enzyme N6-(dihydrolipoyl)lysine + NAD+ <=> Enzyme N6-(lipoyl)lysine + NADH + H+ (R07618, EC 1.8.1.4). Catalysed by dihydrolipoyl dehydrogenase: AURMO_00747.
7. Succinyl-CoA <=> Succinate. ATP + Succinate + CoA <=> ADP + Orthophosphate + Succinyl-CoA (R00405, EC 6.2.1.5). Catalysed by succinyl-CoA synthetase alpha subunit: AURMO_01515; succinyl-CoA synthetase beta subunit: AURMO_01516.
8. Succinate <=> Fumarate. Quinone + Succinate <=> Hydroquinone + Fumarate (R02164, EC 1.3.5.1). Catalysed by succinate dehydrogenase flavoprotein subunit: AURMO_00355; succinate dehydrogenase iron-sulfur subunit: AURMO_00354; succinate dehydrogenase cytochrome b subunit: AURMO_00357; succinate dehydrogenase membrane anchor subunit: AURMO_00356.
9. Fumarate <=> (S)-Malate. (S)-Malate <=> Fumarate + H2O (R01082, EC 4.2.1.2). Catalysed by fumarate hydratase, class I: AURMO_01558; fumarate hydratase, class II: AURMO_01262.
10. (S)-Malate <=> Oxaloacetate. (S)-Malate + Quinone <=> Oxaloacetate + Hydroquinone (R00361, EC 1.1.5.4). Catalysed by malate dehydrogenase (quinone): AURMO_00302.

Reaction sequence 3:
1. Pyruvate <=> (S)-2-Acetolactate. (S)-2-Acetolactate + CO2 <=> 2 Pyruvate (R00226, EC 2.2.1.6). Catalysed by acetolactate synthase I/II/III large subunit: AURMO_00563; acetolactate synthase I/III small subunit: AURMO_00564.
2. (S)-2-Acetolactate <=> 3-Hydroxy-3-methyl-2-oxobutanoic acid (R05071, EC 1.1.1.86). Catalysed by ketol-acid reductoisomerase: AURMO_00565.
3. 3-Hydroxy-3-methyl-2-oxobutanoic acid => (R)-2,3-Dihydroxy-3-methylbutanoate. (R)-2,3-Dihydroxy-3-methylbutanoate + NADP+ <=> 3-Hydroxy-3-methyl-2-oxobutanoic acid + NADPH + H+ (R04440, EC 1.1.1.86). Catalysed by ketol-acid reductoisomerase: AURMO_00565.
  Alternative to steps 2-3: (S)-2-Acetolactate => (R)-2,3-Dihydroxy-3-methylbutanoate. (R)-2,3-Dihydroxy-3-methylbutanoate + NADP+ <=> (S)-2-Acetolactate + NADPH + H+ (R04439, EC 1.1.1.86). Catalysed by ketol-acid reductoisomerase: AURMO_00565.
4. (R)-2,3-Dihydroxy-3-methylbutanoate <=> 3-Methyl-2-oxobutanoic acid. (R)-2,3-Dihydroxy-3-methylbutanoate <=> 3-Methyl-2-oxobutanoic acid + H2O (R04441, EC 4.2.1.9). Catalysed by dihydroxy-acid dehydratase: AURMO_00562.
5. 3-Methyl-2-oxobutanoic acid <=> L-Valine. L-Valine + 2-Oxoglutarate <=> 3-Methyl-2-oxobutanoic acid + L-Glutamate (R01214, EC 2.6.1.42). Catalysed by branched-chain amino acid aminotransferase: AURMO_00570.
6. New starting compound: 2-Oxobutanoate <=> (S)-2-Aceto-2-hydroxybutanoate. Pyruvate + 2-Oxobutanoate <=> (S)-2-Aceto-2-hydroxybutanoate + CO2 (R08648, EC 2.2.1.6). Catalysed by acetolactate synthase I/II/III large subunit: AURMO_00563; acetolactate synthase I/III small subunit: AURMO_00564.
7. (S)-2-Aceto-2-hydroxybutanoate <=> (R)-3-Hydroxy-3-methyl-2-oxopentanoate (R05069, EC 1.1.1.86). Catalysed by ketol-acid reductoisomerase: AURMO_00565.
8. (R)-3-Hydroxy-3-methyl-2-oxopentanoate => (R)-2,3-Dihydroxy-3-methylpentanoate. (R)-2,3-Dihydroxy-3-methylpentanoate + NADP+ <=> (R)-3-Hydroxy-3-methyl-2-oxopentanoate + NADPH + H+ (R05068, EC 1.1.1.86). Catalysed by ketol-acid reductoisomerase: AURMO_00565.
9. (R)-2,3-Dihydroxy-3-methylpentanoate <=> (S)-3-Methyl-2-oxopentanoic acid. (R)-2,3-Dihydroxy-3-methylpentanoate <=> (S)-3-Methyl-2-oxopentanoic acid + H2O (R05070, EC 4.2.1.9). Catalysed by dihydroxy-acid dehydratase: AURMO_00562.
10. (S)-3-Methyl-2-oxopentanoic acid <=> L-Isoleucine. L-Isoleucine + 2-Oxoglutarate <=> (S)-3-Methyl-2-oxopentanoic acid + L-Glutamate (R02199, EC 2.6.1.42). Catalysed by branched-chain amino acid aminotransferase: AURMO_00570.

Reaction sequence 4:
1. alpha-D-Glucose <=> alpha-D-Glucose 6-phosphate. ATP + alpha-D-Glucose <=> ADP + alpha-D-Glucose 6-phosphate (R01786, EC 2.7.1.2). Catalysed by glucokinase: AURMO_00951. Alternatively: Polyphosphate + alpha-D-Glucose <=> Polyphosphate + alpha-D-Glucose 6-phosphate (R02189, EC 2.7.1.63). Catalysed by polyphosphate glucokinase: AURMO_00732.
2. alpha-D-Glucose 6-phosphate <=> D-Fructose 6-phosphate. Reaction R13199 (AURMO_00673), as in step 9 of reaction sequence 1.
3. D-Fructose 6-phosphate <=> D-Fructose 1,6-bisphosphate. ATP + D-Fructose 6-phosphate <=> ADP + D-Fructose 1,6-bisphosphate (R00756, EC 2.7.1.11). Catalysed by ATP-dependent phosphofructokinase / diphosphate-dependent phosphofructokinase: AURMO_01293.
4. D-Fructose 1,6-bisphosphate <=> Glycerone phosphate + D-Glyceraldehyde 3-phosphate (R01068, EC 4.1.2.13). Catalysed by fructose-bisphosphate aldolase, class II: AURMO_01249.
5. Glycerone phosphate <=> D-Glyceraldehyde 3-phosphate. D-Glyceraldehyde 3-phosphate <=> Glycerone phosphate (R01015, EC 5.3.1.1). Catalysed by triosephosphate isomerase (TIM): AURMO_00665.
6. D-Glyceraldehyde 3-phosphate <=> 3-Phospho-D-glyceroyl phosphate. D-Glyceraldehyde 3-phosphate + Orthophosphate + NAD+ <=> 3-Phospho-D-glyceroyl phosphate + NADH + H+ (R01061, EC 1.2.1.12). Catalysed by glyceraldehyde 3-phosphate dehydrogenase (phosphorylating): AURMO_00663, AURMO_00964.
7. 3-Phospho-D-glyceroyl phosphate <=> 3-Phospho-D-glycerate. ATP + 3-Phospho-D-glycerate <=> ADP + 3-Phospho-D-glyceroyl phosphate (R01512, EC 2.7.2.3). Catalysed by phosphoglycerate kinase: AURMO_00664.
8. 3-Phospho-D-glycerate <=> 2-Phospho-D-glycerate. 2-Phospho-D-glycerate <=> 3-Phospho-D-glycerate (R01518, EC 5.4.2.11). Catalysed by 2,3-bisphosphoglycerate-dependent phosphoglycerate mutase: AURMO_01440.
9. 2-Phospho-D-glycerate <=> Phosphoenolpyruvate. 2-Phospho-D-glycerate <=> Phosphoenolpyruvate + H2O (R00658, EC 4.2.1.11). Catalysed by enolase 1/2/3: AURMO_01334.
10. Phosphoenolpyruvate <=> Pyruvate. ATP + Pyruvate <=> ADP + Phosphoenolpyruvate (R00200, EC 2.7.1.40). Catalysed by pyruvate kinase: AURMO_00833.

Reaction sequence 5:
1. 5-Phospho-alpha-D-ribose 1-diphosphate <=> 1-(5-Phospho-D-ribosyl)-ATP. 1-(5-Phospho-D-ribosyl)-ATP + Diphosphate <=> ATP + 5-Phospho-alpha-D-ribose 1-diphosphate (R01071, EC 2.4.2.17). Catalysed by ATP phosphoribosyltransferase: AURMO_00821.
2. 1-(5-Phospho-D-ribosyl)-ATP <=> Phosphoribosyl-AMP. 1-(5-Phospho-D-ribosyl)-ATP + H2O <=> Phosphoribosyl-AMP + Diphosphate (R04035, EC 3.6.1.31). Catalysed by phosphoribosyl-ATP pyrophosphohydrolase: AURMO_00820.
3. Phosphoribosyl-AMP <=> 5-(5-Phospho-D-ribosylaminoformimino)-1-(5-phosphoribosyl)-imidazole-4-carboxamide. Phosphoribosyl-AMP + H2O <=> 5-(5-Phospho-D-ribosylaminoformimino)-1-(5-phosphoribosyl)-imidazole-4-carboxamide (R04037, EC 3.5.4.19). Catalysed by phosphoribosyl-AMP cyclohydrolase: AURMO_00823.
4. 5-(5-Phospho-D-ribosylaminoformimino)-1-(5-phosphoribosyl)-imidazole-4-carboxamide <=> N-(5'-Phospho-D-1'-ribulosylformimino)-5-amino-1-(5''-phospho-D-ribosyl)-4-imidazolecarboxamide (R04640, EC 5.3.1.16). Catalysed by phosphoribosyl isomerase A: AURMO_01027.
5. N-(5'-Phospho-D-1'-ribulosylformimino)-5-amino-1-(5''-phospho-D-ribosyl)-4-imidazolecarboxamide <=> D-erythro-1-(Imidazol-4-yl)glycerol 3-phosphate. N-(5'-Phospho-D-1'-ribulosylformimino)-5-amino-1-(5''-phospho-D-ribosyl)-4-imidazolecarboxamide + L-Glutamine <=> D-erythro-1-(Imidazol-4-yl)glycerol 3-phosphate + 1-(5'-Phosphoribosyl)-5-amino-4-imidazolecarboxamide + L-Glutamate (R04558, EC 4.3.2.10). Catalysed by imidazole glycerol-phosphate synthase subunit HisF: AURMO_00822; imidazole glycerol-phosphate synthase subunit HisH: AURMO_01028.
6. D-erythro-1-(Imidazol-4-yl)glycerol 3-phosphate <=> 3-(Imidazol-4-yl)-2-oxopropyl phosphate. D-erythro-1-(Imidazol-4-yl)glycerol 3-phosphate <=> 3-(Imidazol-4-yl)-2-oxopropyl phosphate + H2O (R03457, EC 4.2.1.19). Catalysed by imidazoleglycerol-phosphate dehydratase: AURMO_01029.
7. 3-(Imidazol-4-yl)-2-oxopropyl phosphate <=> L-Histidinol phosphate. L-Histidinol phosphate + 2-Oxoglutarate <=> 3-(Imidazol-4-yl)-2-oxopropyl phosphate + L-Glutamate (R03243, EC 2.6.1.9). Catalysed by histidinol-phosphate aminotransferase: AURMO_01030, AURMO_01555.
8. L-Histidinol phosphate <=> L-Histidinol. L-Histidinol phosphate + H2O <=> L-Histidinol + Orthophosphate (R03013, EC 3.1.3.15). Catalysed by histidinol-phosphatase: AURMO_00515.
9. L-Histidinol <=> L-Histidinal. L-Histidinol + NAD+ <=> L-Histidinal + NADH + H+ (R03012, EC 1.1.1.23). Catalysed by histidinol dehydrogenase: AURMO_00867.
10. L-Histidinal <=> L-Histidine. L-Histidinal + H2O + NAD+ <=> L-Histidine + NADH + H+ (R01163, EC 1.1.1.23). Catalysed by histidinol dehydrogenase: AURMO_00867.

Reaction sequence 6 (genes listed for only part of it):
1. 5-Phospho-alpha-D-ribose 1-diphosphate + L-Glutamine <=> 5-Phosphoribosylamine. 5-Phosphoribosylamine + Diphosphate + L-Glutamate <=> L-Glutamine + 5-Phospho-alpha-D-ribose 1-diphosphate + H2O (R01072, EC 2.4.2.14). Catalysed by amidophosphoribosyltransferase: AURMO_01643.
2. 5-Phosphoribosylamine <=> 5'-Phosphoribosylglycinamide. ATP + 5-Phosphoribosylamine + Glycine <=> ADP + Orthophosphate + 5'-Phosphoribosylglycinamide (R04144, EC 6.3.4.13). Catalysed by phosphoribosylamine---glycine ligase: AURMO_01603.
3. 5'-Phosphoribosylglycinamide <=> 5'-Phosphoribosyl-N-formylglycinamide. 10-Formyltetrahydrofolate + 5'-Phosphoribosylglycinamide <=> Tetrahydrofolate + 5'-Phosphoribosyl-N-formylglycinamide (R04325, EC 2.1.2.2). Catalysed by phosphoribosylglycinamide formyltransferase 1: AURMO_01510.
4. 5'-Phosphoribosyl-N-formylglycinamide <=> 2-(Formamido)-N1-(5'-phosphoribosyl)acetamidine. ATP + 5'-Phosphoribosyl-N-formylglycinamide + L-Glutamine + H2O <=> ADP + Orthophosphate + 2-(Formamido)-N1-(5'-phosphoribosyl)acetamidine + L-Glutamate (R04463, EC 6.3.5.3). Catalysed by phosphoribosylformylglycinamidine synthase subunit PurS: AURMO_01623; phosphoribosylformylglycinamidine synthase subunit PurQ / glutaminase: AURMO_01624; phosphoribosylformylglycinamidine synthase subunit PurL: AURMO_01626.
5. 2-(Formamido)-N1-(5'-phosphoribosyl)acetamidine <=> Aminoimidazole ribotide. ATP + 2-(Formamido)-N1-(5'-phosphoribosyl)acetamidine <=> ADP + Orthophosphate + Aminoimidazole ribotide (R04208, EC 6.3.3.1). Catalysed by phosphoribosylformylglycinamidine cyclo-ligase: AURMO_01642.
6. Aminoimidazole ribotide <=> 5-Carboxyamino-1-(5-phospho-D-ribosyl)imidazole. ATP + Aminoimidazole ribotide + HCO3- <=> ADP + Orthophosphate + 5-Carboxyamino-1-(5-phospho-D-ribosyl)imidazole (R07404, EC 6.3.4.18). Catalysed by 5-(carboxyamino)imidazole ribonucleotide synthase: AURMO_00371.
7. 5-Carboxyamino-1-(5-phospho-D-ribosyl)imidazole <=> 1-(5-Phospho-D-ribosyl)-5-amino-4-imidazolecarboxylate (R07405, EC 5.4.99.18). Catalysed by 5-(carboxyamino)imidazole ribonucleotide mutase: AURMO_00372.
8. 1-(5-Phospho-D-ribosyl)-5-amino-4-imidazolecarboxylate <=> 1-(5'-Phosphoribosyl)-5-amino-4-(N-succinocarboxamide)-imidazole. Reaction R04591. No gene is listed for this step.
9. 1-(5'-Phosphoribosyl)-5-amino-4-(N-succinocarboxamide)-imidazole <=> 1-(5'-Phosphoribosyl)-5-amino-4-imidazolecarboxamide. 1-(5'-Phosphoribosyl)-5-amino-4-(N-succinocarboxamide)-imidazole <=> Fumarate + 1-(5'-Phosphoribosyl)-5-amino-4-imidazolecarboxamide (R04559, EC 4.3.2.2). Catalysed by adenylosuccinate lyase: AURMO_00023.
10. 1-(5'-Phosphoribosyl)-5-amino-4-imidazolecarboxamide <=> 1-(5'-Phosphoribosyl)-5-formamido-4-imidazolecarboxamide. 10-Formyltetrahydrofolate + 1-(5'-Phosphoribosyl)-5-amino-4-imidazolecarboxamide <=> Tetrahydrofolate + 1-(5'-Phosphoribosyl)-5-formamido-4-imidazolecarboxamide (R04560, EC 2.1.2.3). Catalysed by phosphoribosylaminoimidazolecarboxamide formyltransferase / IMP cyclohydrolase: AURMO_01508.
11. 1-(5'-Phosphoribosyl)-5-formamido-4-imidazolecarboxamide <=> IMP. IMP + H2O <=> 1-(5'-Phosphoribosyl)-5-formamido-4-imidazolecarboxamide (R01127, EC 3.5.4.10). Catalysed by phosphoribosylaminoimidazolecarboxamide formyltransferase / IMP cyclohydrolase: AURMO_01508.

Reaction sequence 7:
1. GTP <=> 2,5-Diamino-6-(5-phospho-D-ribosylamino)pyrimidin-4(3H)-one. GTP + 4 H2O <=> Formate + 2,5-Diamino-6-(5-phospho-D-ribosylamino)pyrimidin-4(3H)-one + 2 Orthophosphate (R00425, EC 3.5.4.25). Catalysed by 3,4-dihydroxy 2-butanone 4-phosphate synthase / GTP cyclohydrolase II: AURMO_00339.
2. 2,5-Diamino-6-(5-phospho-D-ribosylamino)pyrimidin-4(3H)-one <=> 5-Amino-6-(5'-phosphoribosylamino)uracil. 2,5-Diamino-6-(5-phospho-D-ribosylamino)pyrimidin-4(3H)-one + H2O <=> 5-Amino-6-(5'-phosphoribosylamino)uracil + Ammonia (R03459, EC 3.5.4.26). Catalysed by diaminohydroxyphosphoribosylaminopyrimidine deaminase / 5-amino-6-(5-phosphoribosylamino)uracil reductase: AURMO_00341.
3. 5-Amino-6-(5'-phosphoribosylamino)uracil <=> 5-Amino-6-(5'-phospho-D-ribitylamino)uracil. 5-Amino-6-(5'-phospho-D-ribitylamino)uracil + NADP+ <=> 5-Amino-6-(5'-phosphoribosylamino)uracil + NADPH + H+ (R03458, EC 1.1.1.193). Catalysed by diaminohydroxyphosphoribosylaminopyrimidine deaminase / 5-amino-6-(5-phosphoribosylamino)uracil reductase: AURMO_00341.
4. 5-Amino-6-(5'-phospho-D-ribitylamino)uracil <=> 5-Amino-6-(1-D-ribitylamino)uracil. 5-Amino-6-(5'-phospho-D-ribitylamino)uracil + H2O <=> 5-Amino-6-(1-D-ribitylamino)uracil + Orthophosphate (R07280, EC 3.1.3.104). Catalysed by 5-amino-6-(5-phospho-D-ribitylamino)uracil phosphatase: AURMO_00087.
5. New starting compound: D-Ribulose 5-phosphate <=> L-3,4-Dihydroxybutan-2-one 4-phosphate. D-Ribulose 5-phosphate <=> L-3,4-Dihydroxybutan-2-one 4-phosphate + Formate (R07281, EC 4.1.99.12). Catalysed by 3,4-dihydroxy 2-butanone 4-phosphate synthase / GTP cyclohydrolase II: AURMO_00339.
6. 5-Amino-6-(1-D-ribitylamino)uracil + L-3,4-Dihydroxybutan-2-one 4-phosphate <=> 6,7-Dimethyl-8-(D-ribityl)lumazine. 5-Amino-6-(1-D-ribitylamino)uracil + L-3,4-Dihydroxybutan-2-one 4-phosphate <=> 6,7-Dimethyl-8-(D-ribityl)lumazine + 2 H2O + Orthophosphate (R04457, EC 2.5.1.78). Catalysed by 6,7-dimethyl-8-ribityllumazine synthase: AURMO_00338.
7. 6,7-Dimethyl-8-(D-ribityl)lumazine <=> Riboflavin. 2 6,7-Dimethyl-8-(D-ribityl)lumazine <=> Riboflavin + 5-Amino-6-(1-D-ribitylamino)uracil (R00066, EC 2.5.1.9). Catalysed by riboflavin synthase: AURMO_00340.
8. Riboflavin <=> FMN. ATP + Riboflavin <=> ADP + FMN (R00549, EC 2.7.1.26). Catalysed by riboflavin kinase / FMN adenylyltransferase: AURMO_01138.
9. FMN <=> FAD. ATP + FMN <=> Diphosphate + FAD (R00161, EC 2.7.7.2). Catalysed by riboflavin kinase / FMN adenylyltransferase: AURMO_01138.

Reaction sequence 8:
1. Oxaloacetate <=> Phosphoenolpyruvate. GTP + Oxaloacetate <=> GDP + Phosphoenolpyruvate + CO2 (R00431, EC 4.1.1.32). Catalysed by phosphoenolpyruvate carboxykinase (GTP): AURMO_01338. Alternatively: ITP + Oxaloacetate <=> IDP + Phosphoenolpyruvate + CO2 (R00726, EC 4.1.1.32). Catalysed by phosphoenolpyruvate carboxykinase (GTP): AURMO_01338.
2. Phosphoenolpyruvate <=> 2-Phospho-D-glycerate. Reaction R00658 (AURMO_01334), as in step 9 of reaction sequence 4.
3. 2-Phospho-D-glycerate <=> 3-Phospho-D-glycerate. Reaction R01518 (AURMO_01440), as in step 8 of reaction sequence 4.
4. 3-Phospho-D-glycerate <=> 3-Phospho-D-glyceroyl phosphate. Reaction R01512 (AURMO_00664), as in step 7 of reaction sequence 4.
5. 3-Phospho-D-glyceroyl phosphate <=> D-Glyceraldehyde 3-phosphate. Reaction R01061 (AURMO_00663, AURMO_00964), as in step 6 of reaction sequence 4.
6. D-Glyceraldehyde 3-phosphate <=> Glycerone phosphate. Reaction R01015 (AURMO_00665), as in step 5 of reaction sequence 4.
7. Glycerone phosphate + D-Glyceraldehyde 3-phosphate <=> D-Fructose 1,6-bisphosphate. Reaction R01068 (AURMO_01249), as in step 4 of reaction sequence 4.
8. D-Fructose 1,6-bisphosphate <=> D-Fructose 6-phosphate. D-Fructose 1,6-bisphosphate + H2O <=> D-Fructose 6-phosphate + Orthophosphate (R00762, EC 3.1.3.11). Catalysed by fructose-1,6-bisphosphatase II: AURMO_01248.

Reaction sequence 9 (genes listed for only part of it):
1. L-Aspartate <=> 4-Phospho-L-aspartate. ATP + L-Aspartate <=> ADP + 4-Phospho-L-aspartate (R00480, EC 2.7.2.4). Catalysed by aspartate kinase: AURMO_00300.
2. 4-Phospho-L-aspartate <=> L-Aspartate 4-semialdehyde. L-Aspartate 4-semialdehyde + Orthophosphate + NADP+ <=> 4-Phospho-L-aspartate + NADPH + H+ (R02291, EC 1.2.1.11). Catalysed by aspartate-semialdehyde dehydrogenase: AURMO_00301.
3. L-Aspartate 4-semialdehyde <=> L-Homoserine. L-Homoserine + NAD+ <=> L-Aspartate 4-semialdehyde + NADH + H+ (R01773, EC 1.1.1.3). Catalysed by homoserine dehydrogenase: AURMO_00454. Alternatively: L-Homoserine + NADP+ <=> L-Aspartate 4-semialdehyde + NADPH + H+ (R01775, EC 1.1.1.3). Catalysed by homoserine dehydrogenase: AURMO_00454.
4. L-Homoserine <=> O-Succinyl-L-homoserine. Succinyl-CoA + L-Homoserine <=> CoA + O-Succinyl-L-homoserine (R01777, EC 2.3.1.46). Catalysed by homoserine O-acetyltransferase/O-succinyltransferase: AURMO_00406.
5. O-Succinyl-L-homoserine <=> L-Cystathionine. O-Succinyl-L-homoserine + L-Cysteine <=> L-Cystathionine + Succinate (R03260, EC 2.5.1.48). Catalysed by cystathionine gamma-synthase: AURMO_00683.
6. From the product of step 3: L-Homoserine <=> O-Phospho-L-homoserine. ATP + L-Homoserine <=> ADP + O-Phospho-L-homoserine (R01771, EC 2.7.1.39). Catalysed by homoserine kinase: AURMO_00456.
7. O-Phospho-L-homoserine <=> L-Cystathionine. Reaction R13363. No gene is listed for this step.
8. L-Cystathionine <=> L-Homocysteine. L-Cystathionine + H2O <=> L-Homocysteine + Ammonia + Pyruvate (R01286, EC 4.4.1.13). Catalysed by cysteine-S-conjugate beta-lyase: AURMO_01385.
9. L-Homocysteine <=> L-Methionine. 5-Methyltetrahydrofolate + L-Homocysteine <=> Tetrahydrofolate + L-Methionine (R00946, EC 2.1.1.13). Catalysed by 5-methyltetrahydrofolate--homocysteine methyltransferase: AURMO_00100.

Reaction sequence 10:
1. D-Glyceraldehyde 3-phosphate + Pyruvate <=> 1-Deoxy-D-xylulose 5-phosphate. Pyruvate + D-Glyceraldehyde 3-phosphate <=> 1-Deoxy-D-xylulose 5-phosphate + CO2 (R05636, EC 2.2.1.7). Catalysed by 1-deoxy-D-xylulose-5-phosphate synthase: AURMO_00763.
2. 1-Deoxy-D-xylulose 5-phosphate <=> 2-C-Methyl-D-erythritol 4-phosphate. 2-C-Methyl-D-erythritol 4-phosphate + NADP+ <=> 1-Deoxy-D-xylulose 5-phosphate + NADPH + H+ (R05688, EC 1.1.1.267). Catalysed by 1-deoxy-D-xylulose-5-phosphate reductoisomerase: AURMO_00491.
3. 2-C-Methyl-D-erythritol 4-phosphate <=> 4-(Cytidine 5'-diphospho)-2-C-methyl-D-erythritol. 2-C-Methyl-D-erythritol 4-phosphate + CTP <=> 4-(Cytidine 5'-diphospho)-2-C-methyl-D-erythritol + Diphosphate (R05633, EC 2.7.7.60). Catalysed by 2-C-methyl-D-erythritol 4-phosphate cytidylyltransferase / 2-C-methyl-D-erythritol 2,4-cyclodiphosphate synthase: AURMO_01437.
4. 4-(Cytidine 5'-diphospho)-2-C-methyl-D-erythritol <=> 2-Phospho-4-(cytidine 5'-diphospho)-2-C-methyl-D-erythritol. 4-(Cytidine 5'-diphospho)-2-C-methyl-D-erythritol + ATP <=> 2-Phospho-4-(cytidine 5'-diphospho)-2-C-methyl-D-erythritol + ADP (R05634, EC 2.7.1.148). Catalysed by 4-diphosphocytidyl-2-C-methyl-D-erythritol kinase: AURMO_01360.
5. 2-Phospho-4-(cytidine 5'-diphospho)-2-C-methyl-D-erythritol <=> 2-C-Methyl-D-erythritol 2,4-cyclodiphosphate. 2-Phospho-4-(cytidine 5'-diphospho)-2-C-methyl-D-erythritol <=> 2-C-Methyl-D-erythritol 2,4-cyclodiphosphate + CMP (R05637, EC 4.6.1.12). Catalysed by 2-C-methyl-D-erythritol 4-phosphate cytidylyltransferase / 2-C-methyl-D-erythritol 2,4-cyclodiphosphate synthase: AURMO_01437.
6. 2-C-Methyl-D-erythritol 2,4-cyclodiphosphate <=> 1-Hydroxy-2-methyl-2-butenyl 4-diphosphate. 2-C-Methyl-D-erythritol 2,4-cyclodiphosphate + 2 Reduced ferredoxin <=> 1-Hydroxy-2-methyl-2-butenyl 4-diphosphate + H2O + 2 Oxidized ferredoxin (R08689, EC 1.17.7.1). Catalysed by (E)-4-hydroxy-3-methylbut-2-enyl-diphosphate synthase: AURMO_00493. Alternatively: 1-Hydroxy-2-methyl-2-butenyl 4-diphosphate + H2O + Oxidized flavodoxin <=> 2-C-Methyl-D-erythritol 2,4-cyclodiphosphate + Reduced flavodoxin (R10859, EC 1.17.7.3). Catalysed by (E)-4-hydroxy-3-methylbut-2-enyl-diphosphate synthase: AURMO_00493.
7. 1-Hydroxy-2-methyl-2-butenyl 4-diphosphate <=> Isopentenyl diphosphate. 1-Hydroxy-2-methyl-2-butenyl 4-diphosphate + 2 Reduced ferredoxin + 2 H+ <=> Isopentenyl diphosphate + 2 Oxidized ferredoxin + H2O (R05884, EC 1.17.7.4). Catalysed by 4-hydroxy-3-methylbut-2-en-1-yl diphosphate reductase: AURMO_01257.
8. Isopentenyl diphosphate <=> Dimethylallyl diphosphate (R01123, EC 5.3.3.2). Catalysed by isopentenyl-diphosphate Delta-isomerase: AURMO_01716.

Reaction sequence 11:
1. ADP <=> dADP. dADP + Thioredoxin disulfide + H2O <=> Thioredoxin + ADP (R02017, EC 1.17.4.1). Catalysed by ribonucleoside-diphosphate reductase alpha chain: AURMO_01383; ribonucleoside-diphosphate reductase beta chain: AURMO_01381.
2. dADP <=> dATP. ATP + dADP <=> ADP + dATP (R01137, EC 2.7.4.6). Catalysed by nucleoside-diphosphate kinase: AURMO_00935.
3. New starting compound: GDP <=> dGDP. dGDP + Thioredoxin disulfide + H2O <=> GDP + Thioredoxin (R02019, EC 1.17.4.1). Catalysed by ribonucleoside-diphosphate reductase alpha chain: AURMO_01383; ribonucleoside-diphosphate reductase beta chain: AURMO_01381.
4. dGDP <=> dGTP. ATP + dGDP <=> ADP + dGTP (R01857, EC 2.7.4.6). Catalysed by nucleoside-diphosphate kinase: AURMO_00935.
5. New starting compound: CDP <=> dCDP. dCDP + Thioredoxin disulfide + H2O <=> Thioredoxin + CDP (R02024, EC 1.17.4.1). Catalysed by ribonucleoside-diphosphate reductase alpha chain: AURMO_01383; ribonucleoside-diphosphate reductase beta chain: AURMO_01381.
6. dCDP <=> dCTP. ATP + dCDP <=> ADP + dCTP (R02326, EC 2.7.4.6). Catalysed by nucleoside-diphosphate kinase: AURMO_00935.
7. New starting compound: UDP <=> dUDP. dUDP + Thioredoxin disulfide + H2O <=> Thioredoxin + UDP (R02018, EC 1.17.4.1). Catalysed by ribonucleoside-diphosphate reductase alpha chain: AURMO_01383; ribonucleoside-diphosphate reductase beta chain: AURMO_01381.
8. dUDP <=> dUTP. ATP + dUDP <=> ADP + dUTP (R02331, EC 2.7.4.6). Catalysed by nucleoside-diphosphate kinase: AURMO_00935.

Reaction sequence 12:
1. D-Fructose 6-phosphate <=> D-Glucosamine 6-phosphate. L-Glutamine + D-Fructose 6-phosphate <=> L-Glutamate + D-Glucosamine 6-phosphate (R00768, EC 2.6.1.16). Catalysed by glutamine---fructose-6-phosphate transaminase (isomerizing): AURMO_00224.
2. D-Glucosamine 6-phosphate <=> alpha-D-Glucosamine 1-phosphate. alpha-D-Glucosamine 1-phosphate <=> D-Glucosamine 6-phosphate (R02060, EC 5.4.2.10). Catalysed by phosphoglucosamine mutase: AURMO_00222.
3. alpha-D-Glucosamine 1-phosphate <=> N-Acetyl-alpha-D-glucosamine 1-phosphate. Acetyl-CoA + alpha-D-Glucosamine 1-phosphate <=> CoA + N-Acetyl-alpha-D-glucosamine 1-phosphate (R05332, EC 2.3.1.157). Catalysed by bifunctional UDP-N-acetylglucosamine pyrophosphorylase / glucosamine-1-phosphate N-acetyltransferase: AURMO_01351.
4. N-Acetyl-alpha-D-glucosamine 1-phosphate <=> UDP-N-acetyl-alpha-D-glucosamine. UTP + N-Acetyl-alpha-D-glucosamine 1-phosphate <=> Diphosphate + UDP-N-acetyl-alpha-D-glucosamine (R00416, EC 2.7.7.23). Catalysed by bifunctional UDP-N-acetylglucosamine pyrophosphorylase / glucosamine-1-phosphate N-acetyltransferase: AURMO_01351.
5. UDP-N-acetyl-alpha-D-glucosamine <=> UDP-N-acetyl-3-(1-carboxyvinyl)-D-glucosamine. Phosphoenolpyruvate + UDP-N-acetyl-alpha-D-glucosamine <=> UDP-N-acetyl-3-(1-carboxyvinyl)-D-glucosamine + Orthophosphate (R00660, EC 2.5.1.7). Catalysed by UDP-N-acetylglucosamine 1-carboxyvinyltransferase: AURMO_00578.
6. UDP-N-acetyl-3-(1-carboxyvinyl)-D-glucosamine <=> UDP-N-acetylmuramate. UDP-N-acetylmuramate + NAD+ <=> UDP-N-acetyl-3-(1-carboxyvinyl)-D-glucosamine + NADH + H+ (R03191, EC 1.3.1.98). Catalysed by UDP-N-acetylmuramate dehydrogenase: AURMO_01480. Alternatively: UDP-N-acetylmuramate + NADP+ <=> UDP-N-acetyl-3-(1-carboxyvinyl)-D-glucosamine + NADPH + H+ (R03192, EC 1.3.1.98). Catalysed by UDP-N-acetylmuramate dehydrogenase: AURMO_01480.

Reaction sequence 13:
1. UDP <=> dUDP. Reaction R02018 (AURMO_01383, AURMO_01381), as in step 7 of reaction sequence 11.
2. dUDP <=> dUTP. Reaction R02331 (AURMO_00935), as in step 8 of reaction sequence 11.
3. dUTP <=> dUMP. dUTP + H2O <=> dUMP + Diphosphate (R02100, EC 3.6.1.23). Catalysed by dUTP diphosphatase: AURMO_00759.
4. dUMP <=> dTMP. 5,10-Methylenetetrahydrofolate + dUMP + NADPH + H+ <=> Tetrahydrofolate + dTMP + NADP+ (R06613, EC 2.1.1.148). Catalysed by thymidylate synthase (FAD): AURMO_00606.
5. dTMP <=> dTDP. ATP + dTMP <=> ADP + dTDP (R02094, EC 2.7.4.9). Catalysed by dTMP kinase: AURMO_00322.
6. dTDP <=> dTTP. ATP + dTDP <=> ADP + dTTP (R02093, EC 2.7.4.6). Catalysed by nucleoside-diphosphate kinase: AURMO_00935.

Reaction sequence 14:
1. IMP <=> Xanthosine 5'-phosphate. IMP + NAD+ + H2O <=> Xanthosine 5'-phosphate + NADH + H+ (R01130, EC 1.1.1.205). Catalysed by IMP dehydrogenase: AURMO_00246, AURMO_00247.
2. Xanthosine 5'-phosphate <=> GMP. ATP + Xanthosine 5'-phosphate + Ammonia <=> AMP + Diphosphate + GMP (R01230, EC 6.3.5.2). Catalysed by GMP synthase (glutamine-hydrolysing): AURMO_00242. Alternatively: ATP + Xanthosine 5'-phosphate + L-Glutamine + H2O <=> AMP + Diphosphate + GMP + L-Glutamate (R01231, EC 6.3.5.2). Catalysed by GMP synthase (glutamine-hydrolysing): AURMO_00242.
3. GMP <=> GDP. ATP + GMP <=> ADP + GDP (R00332, EC 2.7.4.8). Catalysed by guanylate kinase: AURMO_00812.
4. GDP <=> GTP. ATP + GDP <=> ADP + GTP (R00330, EC 2.7.4.6). Catalysed by nucleoside-diphosphate kinase: AURMO_00935.

Reaction sequence 15:
1. UMP <=> UDP. ATP + UMP <=> ADP + UDP (R00158, EC 2.7.4.22). Catalysed by uridylate kinase: AURMO_01106.
2. UDP <=> UTP. ATP + UDP <=> ADP + UTP (R00156, EC 2.7.4.6). Catalysed by nucleoside-diphosphate kinase: AURMO_00935.
3. UTP <=> CTP. ATP + UTP + Ammonia <=> ADP + Orthophosphate + CTP (R00571, EC 6.3.4.2). Catalysed by CTP synthase: AURMO_00988. Alternatively: ATP + UTP + L-Glutamine + H2O <=> ADP + Orthophosphate + CTP + L-Glutamate (R00573, EC 6.3.4.2). Catalysed by CTP synthase: AURMO_00988.
4. CTP <=> CDP. ATP + CDP <=> ADP + CTP (R00570, EC 2.7.4.6). Catalysed by nucleoside-diphosphate kinase: AURMO_00935.

Reaction sequence 16:
1. L-Aspartate <=> Iminoaspartate. L-Aspartate + Oxygen <=> Iminoaspartate + Hydrogen peroxide (R00481, EC 1.4.3.16). Catalysed by L-aspartate oxidase: AURMO_01225.
2. Iminoaspartate <=> Quinolinate. Quinolinate + 2 H2O + Orthophosphate <=> Iminoaspartate + Glycerone phosphate (R04292, EC 2.5.1.72). Catalysed by quinolinate synthase: AURMO_01224.
3. Quinolinate <=> Nicotinate D-ribonucleotide. Nicotinate D-ribonucleotide + Diphosphate + CO2 <=> Quinolinate + 5-Phospho-alpha-D-ribose 1-diphosphate (R03348, EC 2.4.2.19). Catalysed by nicotinate-nucleotide pyrophosphorylase (carboxylating): AURMO_01226.
4. Nicotinate D-ribonucleotide <=> Deamino-NAD+. ATP + Nicotinate D-ribonucleotide <=> Diphosphate + Deamino-NAD+ (R03005, EC 2.7.7.18). Catalysed by nicotinate-nucleotide adenylyltransferase: AURMO_00925.
5. Deamino-NAD+ <=> NAD+. ATP + Deamino-NAD+ + L-Glutamine + H2O <=> AMP + Diphosphate + NAD+ + L-Glutamate (R00257, EC 6.3.5.1). Catalysed by NAD+ synthase (glutamine-hydrolysing): AURMO_00737.

Reaction sequence 17:
1. Pantothenate <=> D-4'-Phosphopantothenate. ATP + Pantothenate <=> ADP + D-4'-Phosphopantothenate (R03018, EC 2.7.1.33). Catalysed by type I pantothenate kinase: AURMO_00223.

This pathway is Metabolic pathways - Aurantimicrobium photophilum.
KEGG pathway aum01100
Class: Pathway map
